AGORA2 Escherichia coli SMS 3 5: Heme synthesis
Organism: Escherichia coli SMS 3 5
9 reactions and 8 genes.

- Fe2+ + Protoporphyrin => 2 H+ + Protoheme in the cytosol. Ferrochelatase, Cytosol, encoded by ECSMS35_RS02580.
- Farnesyl diphosphate + H2O + Protoheme => Heme O + Diphosphate in the cytosol. Heme O synthase (EC 2.5.1.-), encoded by ECSMS35_RS02340.
- L-Glutamate 1-semialdehyde <=> 5-Amino-4-oxopentanoate in the cytosol. glutamate-1-semialdehyde aminotransferase (EC 5.4.3.8), encoded by ECSMS35_RS00840.
- 2 5-Amino-4-oxopentanoate => 2 H2O + H+ + Porphobilinogen in the cytosol. Porphobilinogen Synthase (EC 4.2.1.24), encoded by ECSMS35_RS01980.
- H2O + 4 Porphobilinogen => Hydroxymethylbilane + 4 Ammonium in the cytosol. Hydroxymethylbilane Synthase (EC 2.5.1.61, 4.3.1.8), encoded by ECSMS35_RS21035.
- Hydroxymethylbilane => H2O + Uroporphyrinogen III in the cytosol. Uroporphyrinogen-Iii Synthase (EC 4.2.1.75), encoded by ECSMS35_RS21030.
- 4 H+ + Uroporphyrinogen III => 4 CO2 + Coproporphyrinogen III in the cytosol. Uroporphyrinogen Decarboxylase (Uroporphyrinogen Iii) (EC 4.1.1.37), encoded by ECSMS35_RS22375.
- Coproporphyrinogen III + 2 H+ + O2 => 2 CO2 + 2 H2O + Protoporphyrinogen IX in the cytosol. Coproporphyrinogen Oxidase (O2 Required) (EC 1.3.3.3), encoded by ECSMS35_RS13105.
- UroporphyrinogenI + 4 H+ => 4 CO2 + Coproporphyrinogen I in the cytosol. uroporphyrinogen decarboxylase (uroporphyrinogen I) (EC 4.1.1.37), encoded by ECSMS35_RS22375.